A KEGG organism pathway
Organism: Lactobacillus helveticus H9 (Prokaryotes > Bacteria > Bacilli > Lactobacillus)
Derived from the reference map by orthology, which does not show that the pathway is active here.

Reaction sequence 1:
Step 1: Tetrahydrofolate <=> 5,10-Methylenetetrahydrofolate. 5,10-Methylenetetrahydrofolate + Glycine + H2O <=> Tetrahydrofolate + L-Serine (R00945, EC 2.1.2.1). Catalysed by glycine hydroxymethyltransferase: glyA (LBH_0211).
Step 2: 5,10-Methylenetetrahydrofolate <=> 5,10-Methenyltetrahydrofolate. 5,10-Methylenetetrahydrofolate + NADP+ <=> 5,10-Methenyltetrahydrofolate + NADPH (R01220, EC 1.5.1.5). Catalysed by methylenetetrahydrofolate dehydrogenase (NADP+) / methenyltetrahydrofolate cyclohydrolase: LBH_1175.
Step 3: 5,10-Methenyltetrahydrofolate <=> 10-Formyltetrahydrofolate. 5,10-Methenyltetrahydrofolate + H2O <=> 10-Formyltetrahydrofolate + H+ (R01655, EC 3.5.4.9). Catalysed by methylenetetrahydrofolate dehydrogenase (NADP+) / methenyltetrahydrofolate cyclohydrolase: LBH_1175.
Step 4: 10-Formyltetrahydrofolate <=> Tetrahydrofolate. Tetrahydrofolate + Formate + ATP <=> ADP + Orthophosphate + 10-Formyltetrahydrofolate (R00943, EC 6.3.4.3). Catalysed by formate--tetrahydrofolate ligase: LBH_1027, LBH_1286.

Further reactions:
* L-Methionine => S-Adenosyl-L-methionine. Orthophosphate + Diphosphate + S-Adenosyl-L-methionine <=> ATP + L-Methionine + H2O (R00177, EC 2.5.1.6). Catalysed by S-adenosylmethionine synthetase: LBH_1444.
* 5,10-Methylenetetrahydrofolate <=> Dihydrofolate. dUMP + 5,10-Methylenetetrahydrofolate <=> Dihydrofolate + dTMP (R02101, EC 2.1.1.45). Catalysed by thymidylate synthase: thyA (LBH_0787).
* Dihydrofolate <=> Tetrahydrofolate. Tetrahydrofolate + NAD+ <=> Dihydrofolate + NADH + H+ (R00936, EC 1.5.1.3). Catalysed by dihydrofolate reductase: LBH_0788.
* Dihydrofolate <=> Tetrahydrofolate. Tetrahydrofolate + NADP+ <=> Dihydrofolate + NADPH + H+ (R00939, EC 1.5.1.3). Catalysed by dihydrofolate reductase: LBH_0788.
* 5,10-Methylenetetrahydrofolate => 5-Methyltetrahydrofolate. 5-Methyltetrahydrofolate + NAD+ <=> 5,10-Methylenetetrahydrofolate + NADH + H+ (R07168, EC 1.5.1.54). Catalysed by methylenetetrahydrofolate reductase (NADH): LBH_1605.
* Folinic acid => 5,10-Methenyltetrahydrofolate. ATP + Folinic acid + H+ <=> ADP + Orthophosphate + 5,10-Methenyltetrahydrofolate (R02301, EC 6.3.3.2). Catalysed by 5-formyltetrahydrofolate cyclo-ligase: LBH_1310.
* 10-Formyltetrahydrofolate <=> Tetrahydrofolate. 10-Formyltetrahydrofolate + 1-(5'-Phosphoribosyl)-5-amino-4-imidazolecarboxamide <=> Tetrahydrofolate + 1-(5'-Phosphoribosyl)-5-formamido-4-imidazolecarboxamide (R04560, EC 2.1.2.3). Catalysed by phosphoribosylaminoimidazolecarboxamide formyltransferase / IMP cyclohydrolase: LBH_1277.
* L-Homocysteine => L-Methionine. S-Methyl-L-methionine + L-Homocysteine <=> 2 L-Methionine (R11063, EC 2.1.1.10). Catalysed by homocysteine S-methyltransferase: mmuM (LBH_0952).
* Folate => Tetrahydrofolate. Tetrahydrofolate + 2 NAD+ <=> Folate + 2 NADH + 2 H+ (R00937, EC 1.5.1.3). Catalysed by dihydrofolate reductase: LBH_0788.
* Folate => Tetrahydrofolate. Tetrahydrofolate + 2 NADP+ <=> Folate + 2 NADPH + 2 H+ (R00940, EC 1.5.1.3). Catalysed by dihydrofolate reductase: LBH_0788.
* Folate <=> Dihydrofolate. Dihydrofolate + NAD+ <=> Folate + NADH + H+ (R02235, EC 1.5.1.3). Catalysed by dihydrofolate reductase: LBH_0788.
* Folate <=> Dihydrofolate. Dihydrofolate + NADP+ <=> Folate + NADPH + H+ (R02236, EC 1.5.1.3). Catalysed by dihydrofolate reductase: LBH_0788.

The pathway described above: One carbon pool by folate - Lactobacillus helveticus H9
KEGG pathway lhh00670
Class: Metabolism > Metabolism of cofactors and vitamins

Modules complete in this genome:
* Tetrahydrofolate biosynthesis, GTP => THF (M00126)
* C1-unit interconversion, prokaryotes (M00140)
